acyl-[acyl-carrier protein] thioesterase pathway in an organism or community that the file does not name
Subsystem of Clostridium_sp_M62 (aitorres2/Analysis-of-Metabolic-Interactions-in-a-Synthetic-Consortium-Including-Butyrogenic-Gut-Microbes), a genome-scale metabolic model of an organism or community that the file does not name. It holds 6 reactions and 1 gene.

1. Dodecanoyl-[acyl-carrier-protein] hydrolase, EC 3.1.2.21
   H2O + Dodecanoyl-ACP → H+ + ACP + ddca  (cytosol)
   Genes: contig_29_30548_28251
   KEGG R04014; MetaNetX MNXR108591

2. fatty-acyl-ACP hydrolase, EC 3.1.2.14
   H2O + Decanoyl-ACP → H+ + ACP + Decanoate  (cytosol)
   KEGG R08158; MetaNetX MNXR111735

3. fatty-acyl-ACP hydrolase, EC 3.1.2.14
   H2O + Myristoyl-ACP → H+ + ACP + Myristic acid  (cytosol)
   KEGG R08159; MetaNetX MNXR111736

4. fatty-acyl-ACP hydrolase, EC 3.1.2.14
   H2O + Octanoyl-ACP → H+ + ACP + octanoate  (cytosol)
   KEGG R08157; MetaNetX MNXR111734

5. fatty-acyl-ACP hydrolase, EC 3.1.2.14
   H2O + Octadecanoyl-ACP → H+ + ACP + ocdca  (cytosol)

6. RXN-9548, EC 3.1.2.14
   H2O + Stearoyl-[acyl-carrier protein] → H+ + ACP + ocdca  (cytosol)